One subsystem of AGORA2 Streptococcus pneumoniae 4027 06, a genome-scale metabolic model of Streptococcus pneumoniae 4027 06, version 2.01: 141 reactions and 118 genes.

- 4-Aminobenzoate [extracellular space] + proton [extracellular space] → 4-Aminobenzoate [cytosol] + proton [cytosol]. 4-aminobenzoic acid transport via proton symport, no gene assigned.
- Acetaldehyde [extracellular space] ⇌ Acetaldehyde [cytosol]. Acetaldehyde Reversible Transport, no gene assigned. MetaNetX MNXR95212.
- N-acetyl-D-glucosamine [extracellular space] + proton [extracellular space] → N-acetyl-D-glucosamine [cytosol] + proton [cytosol]. N-acetylglucosamine transport via proton symport irreversible, no gene assigned.
- N-acetyl-D-glucosamine [extracellular space] + Phosphoenolpyruvate [cytosol] → N-acetyl-D-glucosamine 6-phosphate(2-) [cytosol] + Pyruvate [cytosol]. N-Acetyl-D-glucosamine transport via PEP:Pyr PTS (EC 2.7.1.69), encoded by SPAR123_RS10855 and SPAR123_RS10855 and SPAR123_RS08670 and unknown gene. MetaNetX MNXR81468.
- N-acetylneuraminate [extracellular space] + ATP [cytosol] + Water [cytosol] → N-acetylneuraminate [cytosol] + ADP [cytosol] + proton [cytosol] + hydrogenphosphate [cytosol]. N-acetylneuraminic acid uptake via ABC transporter, no gene assigned.
- Acetate [extracellular space] ⇌ Acetate [cytosol]. acetate transporter, no gene assigned.
- Adenine [extracellular space] + proton [extracellular space] → Adenine [cytosol] + proton [cytosol]. adenine transport in via proton symport, no gene assigned.
- L-alanyl-L-aspartate [extracellular space] + ATP [cytosol] + Water [cytosol] → ADP [cytosol] + L-alanyl-L-aspartate [cytosol] + proton [cytosol] + hydrogenphosphate [cytosol]. L-alanyl-L-aspartate transport via ABC system, encoded by SPAR123_RS11910 or SPAR123_RS11920 or SPAR123_RS11915 or (SPAR123_RS05085 or SPAR123_RS11930 or SPAR123_RS14305 or SPAR123_RS07215 or SPAR123_RS10145). MetaNetX MNXR66728.
- L-alanyl-L-glutamine [extracellular space] + ATP [cytosol] + Water [cytosol] → ADP [cytosol] + L-alanyl-L-glutamine [cytosol] + proton [cytosol] + hydrogenphosphate [cytosol]. L-alanyl-L-glutamine transport via ABC system, encoded by SPAR123_RS11910 or SPAR123_RS11920 or SPAR123_RS11915 or (SPAR123_RS11930 or SPAR123_RS05085 or SPAR123_RS14305 or SPAR123_RS07215 or SPAR123_RS10145). MetaNetX MNXR66733.
- L-alanyl-L-glutamate [extracellular space] + ATP [cytosol] + Water [cytosol] → ADP [cytosol] + L-alanyl-L-glutamate [cytosol] + proton [cytosol] + hydrogenphosphate [cytosol]. L-alanyl-L-glutamate transport via ABC system, encoded by SPAR123_RS11910 or SPAR123_RS11920 or SPAR123_RS11915 or (SPAR123_RS14305 or SPAR123_RS05085 or SPAR123_RS11930 or SPAR123_RS10145 or SPAR123_RS07215). MetaNetX MNXR27782.
- L-alanylglycine [extracellular space] + ATP [cytosol] + Water [cytosol] → ADP [cytosol] + L-alanylglycine [cytosol] + proton [cytosol] + hydrogenphosphate [cytosol]. L-alanylglycine transport via ABC system, encoded by SPAR123_RS11910 or SPAR123_RS11920 or SPAR123_RS11915 or (SPAR123_RS11930 or SPAR123_RS05085 or SPAR123_RS14305 or SPAR123_RS07215 or SPAR123_RS10145). MetaNetX MNXR66734.
- L-alanyl-L-histidine [extracellular space] + ATP [cytosol] + Water [cytosol] → ADP [cytosol] + L-alanyl-L-histidine [cytosol] + proton [cytosol] + hydrogenphosphate [cytosol]. L-alanyl-L-histidine transport via ABC system, encoded by SPAR123_RS11910 or SPAR123_RS11920 or SPAR123_RS11915 or (SPAR123_RS10145 or SPAR123_RS07215 or SPAR123_RS14305 or SPAR123_RS05085 or SPAR123_RS11930). MetaNetX MNXR66735.
- L-alanyl-L-leucine [extracellular space] + ATP [cytosol] + Water [cytosol] → ADP [cytosol] + L-alanyl-L-leucine [cytosol] + proton [cytosol] + hydrogenphosphate [cytosol]. L-alanyl-L-leucine transport via ABC system, encoded by SPAR123_RS11910 or SPAR123_RS11920 or SPAR123_RS11915 or (SPAR123_RS10145 or SPAR123_RS07215 or SPAR123_RS14305 or SPAR123_RS11930 or SPAR123_RS05085). MetaNetX MNXR66736.
- L-alanyl-L-threonine [extracellular space] + ATP [cytosol] + Water [cytosol] → ADP [cytosol] + L-alanyl-L-threonine [cytosol] + proton [cytosol] + hydrogenphosphate [cytosol]. L-alanyl-L-threonine transport via ABC system, encoded by SPAR123_RS11910 or SPAR123_RS11920 or SPAR123_RS11915 or (SPAR123_RS11930 or SPAR123_RS05085 or SPAR123_RS14305 or SPAR123_RS07215 or SPAR123_RS10145). MetaNetX MNXR79909.
- L-alanine [extracellular space] + proton [extracellular space] ⇌ L-alanine [cytosol] + proton [cytosol]. L-Alanine Reversible Transport via Proton Symport, no gene assigned. MetaNetX MNXR95704.
- Arbutin [extracellular space] + Phosphoenolpyruvate [cytosol] → Arbutin 6-phosphate [cytosol] + Pyruvate [cytosol]. arbutin transport via PEP:Pyr PTS, encoded by SPAR123_RS05950 and SPAR123_RS05950 and unknown gene and SPAR123_RS08670 and SPAR123_RS05950. MetaNetX MNXR27756.
- L-arabinose [extracellular space] + ATP [cytosol] + Water [cytosol] → ADP [cytosol] + L-arabinose [cytosol] + proton [cytosol] + hydrogenphosphate [cytosol]. L-arabinose transport via ABC system (EC 3.6.3.17), encoded by (SPAR123_RS11965 and (SPAR123_RS11960 or SPAR123_RS03910 or SPAR123_RS09295) and (SPAR123_RS11450 or SPAR123_RS11955 or SPAR123_RS09290)) or SPAR123_RS10425. MetaNetX MNXR774.
- L-arginine [extracellular space] + ATP [cytosol] + Water [cytosol] → ADP [cytosol] + L-arginine [cytosol] + proton [cytosol] + hydrogenphosphate [cytosol]. L-arginine transport via ABC system (EC 3.6.3.21), encoded by 760864.3.430_30.peg or 760864.3.773_30.peg. MetaNetX MNXR785.
- L-arginine [extracellular space] + Ornithine [cytosol] ⇌ L-arginine [cytosol] + Ornithine [extracellular space]. Y+Lat2 Utilized Transport, encoded by 760864.3.2079.peg. MetaNetX MNXR30738.
- L-arginine [extracellular space] + proton [extracellular space] → L-arginine [cytosol] + proton [cytosol]. L arginine transport in via proton symport, no gene assigned. MetaNetX MNXR786.
- L-asparagine [extracellular space] + proton [extracellular space] ⇌ L-asparagine [cytosol] + proton [cytosol]. L-asparagine reversible transport via proton symport, no gene assigned. MetaNetX MNXR849.
- L-aspartate [extracellular space] + proton [extracellular space] ⇌ L-aspartate [cytosol] + proton [cytosol]. L-aspartate reversible transport via proton symport, no gene assigned. MetaNetX MNXR873.
- calcium(2+) [extracellular space] + proton [cytosol] → calcium(2+) [cytosol] + proton [extracellular space]. Calcium transport via proton antiport, irreversible, no gene assigned. MetaNetX MNXR1036.
- ATP [cytosol] + Cadmium [cytosol] + Water [cytosol] → ADP [cytosol] + Cadmium [extracellular space] + proton [cytosol] + hydrogenphosphate [cytosol]. cadmium transport out via ABC system (EC 3.6.3.3, 3.6.3.46), encoded by SPAR123_RS06610. MetaNetX MNXR19981.
- Cadmium [cytosol] + proton [extracellular space] + potassium [extracellular space] ⇌ Cadmium [extracellular space] + proton [cytosol] + potassium [cytosol]. cadmium transport out via antiport, reversible, encoded by SPAR123_RS11760. MetaNetX MNXR79902.
- potassium [extracellular space] ⇌ potassium [cytosol]. potassium transport via uniport reversible (facilitated diffusion), no gene assigned. MetaNetX MNXR3189.
- proton [extracellular space] + potassium [cytosol] → proton [cytosol] + potassium [extracellular space]. potassium proton antiporter irreversible, encoded by (SPAR123_RS03845 or SPAR123_RS05550) or (SPAR123_RS05555 or SPAR123_RS03850).
- proton [extracellular space] + potassium [extracellular space] + Zinc [cytosol] ⇌ proton [cytosol] + potassium [cytosol] + Zinc [extracellular space]. Zinc transport out via antiport, encoded by SPAR123_RS11760. MetaNetX MNXR27629.
- ATP [cytosol] + Water [cytosol] + Zinc [extracellular space] → ADP [cytosol] + proton [cytosol] + hydrogenphosphate [cytosol] + Zinc [cytosol]. zinc transport via ABC system (EC 3.6.3.5), encoded by SPAR123_RS13530 and unknown gene and SPAR123_RS13535. MetaNetX MNXR5385.
- cellobiose [extracellular space] + Phosphoenolpyruvate [cytosol] → 6-Phospho-beta-D-glucosyl-(1,4)-D-glucose [cytosol] + Pyruvate [cytosol]. cellobiose transport via PEPPyr PTS, encoded by ((SPAR123_RS12735 or SPAR123_RS11510 or SPAR123_RS04610) and (SPAR123_RS11525 or SPAR123_RS04620 or SPAR123_RS12725)) or (SPAR123_RS04615 or SPAR123_RS11515 or SPAR123_RS12730). MetaNetX MNXR66727.
- ATP [cytosol] + L-cysteinylglycine [extracellular space] + Water [cytosol] → ADP [cytosol] + L-cysteinylglycine [cytosol] + proton [cytosol] + hydrogenphosphate [cytosol]. L-cysteinylglycine transport via ABC system, encoded by SPAR123_RS11910 or SPAR123_RS11920 or SPAR123_RS11915 or (SPAR123_RS14305 or SPAR123_RS11930 or SPAR123_RS05085 or SPAR123_RS10145 or SPAR123_RS07215). MetaNetX MNXR1130.
- Carbon dioxide [extracellular space] ⇌ Carbon dioxide [cytosol]. CO2 Transporter via Diffusion, no gene assigned. MetaNetX MNXR96810.
- Co2+ [cytosol] ⇌ Co2+ [extracellular space]. cobalt transport in/out via permease (no H+), encoded by SPAR123_RS04315 or SPAR123_RS11210. MetaNetX MNXR82021.
- ATP [cytosol] + L-cysteine [extracellular space] + Water [cytosol] → ADP [cytosol] + L-cysteine [cytosol] + proton [cytosol] + hydrogenphosphate [cytosol]. L-cysteine transport via ABC system (EC 3.6.3.21), encoded by 760864.3.159_19.peg or 760864.3.575_19.peg. MetaNetX MNXR1366.
- meso-2,6-Diaminoheptanedioate [extracellular space] + ATP [cytosol] + Water [cytosol] → meso-2,6-Diaminoheptanedioate [cytosol] + ADP [cytosol] + proton [cytosol] + hydrogenphosphate [cytosol]. M-diaminopimelic acid ABC transport, no gene assigned. MetaNetX MNXR1433.
- ATP [cytosol] + Gemcitabine [extracellular space] + Water [cytosol] → ADP [cytosol] + Gemcitabine [cytosol] + proton [cytosol] + hydrogenphosphate [cytosol]. Gemcitabine (2,2-difluorodeoxycytidine) Purine nucleoside ABC transporter, encoded by 760864.3.795_22.peg or 760864.3.796_23.peg or 760864.3.797_24.peg or 760864.3.798_25.peg.
- 2,2-Difluorodeoxyuridine [cytosol] → 2,2-Difluorodeoxyuridine [extracellular space]. 2,2-Difluorodeoxyuridine export, encoded by 760864.3.795_22.peg or 760864.3.796_23.peg or 760864.3.797_24.peg or 760864.3.798_25.peg.
- Ethanol [extracellular space] + proton [extracellular space] ⇌ Ethanol [cytosol] + proton [cytosol]. ethanol reversible transport via proton symport, no gene assigned.
- ATP [cytosol] + Fe2+ [extracellular space] + Water [cytosol] → ADP [cytosol] + Fe2+ [cytosol] + proton [cytosol] + hydrogenphosphate [cytosol]. iron (II) transport via ABC system, no gene assigned. MetaNetX MNXR2211.
- ATP [cytosol] + Fe3+ [extracellular space] + Water [cytosol] → ADP [cytosol] + Fe3+ [cytosol] + proton [cytosol] + hydrogenphosphate [cytosol]. iron (III) transport via ABC system (EC 3.6.3.30), no gene assigned. MetaNetX MNXR2227.
- ATP [cytosol] + Folate [cytosol] + Water [cytosol] → ADP [cytosol] + Folate [extracellular space] + proton [cytosol] + hydrogenphosphate [cytosol]. Folate Transport by ABCa11, encoded by 760864.3.2151_27.peg or 760864.3.2152_27.peg.
- Formate [extracellular space] ⇌ Formate [cytosol]. formate transport via diffusion, no gene assigned.
- D-Fructose [extracellular space] + Phosphoenolpyruvate [cytosol] → D-Fructose 1-phosphate [cytosol] + Pyruvate [cytosol]. D-fructose transport via PEP:Pyr PTS, encoded by SPAR123_RS07325 and unknown gene and SPAR123_RS08670 and SPAR123_RS07325 and SPAR123_RS07325. MetaNetX MNXR82881.
- D-Fructose [extracellular space] ⇌ D-Fructose [cytosol]. Transport of D-Fructose via Uniport, no gene assigned. MetaNetX MNXR99663.
- galactitol [extracellular space] + Phosphoenolpyruvate [cytosol] → Galactitol 1-phosphate [cytosol] + Pyruvate [cytosol]. Galactitol transport via PEP:Pyr PTS, encoded by unknown gene and SPAR123_RS08670 and unknown genes. MetaNetX MNXR2532.
- ATP [cytosol] + D-Galactose [extracellular space] + Water [cytosol] → ADP [cytosol] + D-Galactose [cytosol] + proton [cytosol] + hydrogenphosphate [cytosol]. D-galactose transport via ABC system (EC 3.6.3.17), no gene assigned. MetaNetX MNXR50923.
- D-Glucosamine [extracellular space] + Phosphoenolpyruvate [cytosol] → D-Glucosamine 6-phosphate [cytosol] + Pyruvate [cytosol]. D-glucosamine transport via PEP:Pyr PTS, encoded by SPAR123_RS08670 and unknown gene. MetaNetX MNXR2545.
- glycolaldehyde [extracellular space] ⇌ glycolaldehyde [cytosol]. Glycoaldehydye reversible transport, no gene assigned. MetaNetX MNXR2566.
- D-glucuronate [extracellular space] + proton [extracellular space] ⇌ D-glucuronate [cytosol] + proton [cytosol]. glucuronate transport in via proton symport, no gene assigned. MetaNetX MNXR2684.
- ATP [cytosol] + D-glucose [extracellular space] + Water [cytosol] → ADP [cytosol] + D-glucose [cytosol] + proton [cytosol] + hydrogenphosphate [cytosol]. D-glucose transport via ABC system (EC 3.6.3.17), encoded by ((SPAR123_RS09290 or SPAR123_RS11955 or SPAR123_RS11450) and (SPAR123_RS03910 or SPAR123_RS09295 or SPAR123_RS11960) and SPAR123_RS11965) or SPAR123_RS10425. MetaNetX MNXR93922.
- D-glucose [extracellular space] + Phosphoenolpyruvate [cytosol] → D-Glucose 6-phosphate [cytosol] + Pyruvate [cytosol]. D-glucose transport via PEP:Pyr PTS, encoded by (unknown gene and SPAR123_RS08670 and unknown genes or (SPAR123_RS06745 and SPAR123_RS06745). MetaNetX MNXR93928.
- L-glutamate [extracellular space] + proton [extracellular space] ⇌ L-glutamate [cytosol] + proton [cytosol]. L-glutamate transport via proton symport, reversible, no gene assigned. MetaNetX MNXR31615.
- ATP [cytosol] + Glycyl-L-asparagine [extracellular space] + Water [cytosol] → ADP [cytosol] + Glycyl-L-asparagine [cytosol] + proton [cytosol] + hydrogenphosphate [cytosol]. Glycyl-L-asparagine transport via ABC system, encoded by SPAR123_RS11910 or SPAR123_RS11920 or SPAR123_RS11915 or (SPAR123_RS10145 or SPAR123_RS07215 or SPAR123_RS14305 or SPAR123_RS05085 or SPAR123_RS11930). MetaNetX MNXR66738.
- ATP [cytosol] + Glycyl-L-aspartate [extracellular space] + Water [cytosol] → ADP [cytosol] + Glycyl-L-aspartate [cytosol] + proton [cytosol] + hydrogenphosphate [cytosol]. Glycyl-L-aspartate transport via ABC system, encoded by SPAR123_RS11910 or SPAR123_RS11920 or SPAR123_RS11915 or (SPAR123_RS11930 or SPAR123_RS05085 or SPAR123_RS14305 or SPAR123_RS07215 or SPAR123_RS10145). MetaNetX MNXR66732.
- ATP [cytosol] + glycine betaine [extracellular space] + Water [cytosol] → ADP [cytosol] + glycine betaine [cytosol] + proton [cytosol] + hydrogenphosphate [cytosol]. Glycine betaine transport via ABC system, encoded by SPAR123_RS11780 or SPAR123_RS11775. MetaNetX MNXR2744.
- ATP [cytosol] + Gly-Cys [extracellular space] + Water [cytosol] → ADP [cytosol] + Gly-Cys [cytosol] + proton [cytosol] + hydrogenphosphate [cytosol]. Gly-Cys ABC transporter, encoded by SPAR123_RS11910 or SPAR123_RS11920 or SPAR123_RS11915 or (SPAR123_RS07215 or SPAR123_RS10145 or SPAR123_RS11930 or SPAR123_RS05085 or SPAR123_RS14305). MetaNetX MNXR29608.
- Glycerol [cytosol] ⇌ Glycerol [extracellular space]. Glycerol Transport via Channel, encoded by SPAR123_RS13590. MetaNetX MNXR100343.
- ATP [cytosol] + Glycyl-L-glutamine [extracellular space] + Water [cytosol] → ADP [cytosol] + Glycyl-L-glutamine [cytosol] + proton [cytosol] + hydrogenphosphate [cytosol]. Glycyl-L-glutamine transport via ABC system, encoded by SPAR123_RS11910 or SPAR123_RS11920 or SPAR123_RS11915 or (SPAR123_RS07215 or SPAR123_RS10145 or SPAR123_RS05085 or SPAR123_RS11930 or SPAR123_RS14305). MetaNetX MNXR66739.
- ATP [cytosol] + Glycyl-L-glutamate [extracellular space] + Water [cytosol] → ADP [cytosol] + Glycyl-L-glutamate [cytosol] + proton [cytosol] + hydrogenphosphate [cytosol]. Glycyl-L-glutamate transport via ABC system, encoded by SPAR123_RS11910 or SPAR123_RS11920 or SPAR123_RS11915 or (SPAR123_RS11930 or SPAR123_RS05085 or SPAR123_RS14305 or SPAR123_RS07215 or SPAR123_RS10145). MetaNetX MNXR66729.
- Glycylleucine [extracellular space] + proton [extracellular space] → Glycylleucine [cytosol] + proton [cytosol]. Transport of Glycylleucine by the Apical Pept1 Amino Acid Transporters, encoded by SPAR123_RS11910 or SPAR123_RS11920 or SPAR123_RS11915 or (SPAR123_RS10145 or SPAR123_RS07215 or SPAR123_RS14305 or SPAR123_RS05085 or SPAR123_RS11930). MetaNetX MNXR100350.
- ATP [cytosol] + Glycyl-L-methionine [extracellular space] + Water [cytosol] → ADP [cytosol] + Glycyl-L-methionine [cytosol] + proton [cytosol] + hydrogenphosphate [cytosol]. Glycyl-L-methionine transport via ABC system, encoded by SPAR123_RS11910 or SPAR123_RS11920 or SPAR123_RS11915 or (SPAR123_RS07215 or SPAR123_RS10145 or SPAR123_RS05085 or SPAR123_RS11930 or SPAR123_RS14305). MetaNetX MNXR66730.
- ATP [cytosol] + Glycylphenylalanine [extracellular space] + Water [cytosol] → ADP [cytosol] + Glycylphenylalanine [cytosol] + proton [cytosol] + hydrogenphosphate [cytosol]. Glycyl-L-phenylalanine transport via ABC system, encoded by SPAR123_RS11910 or SPAR123_RS11920 or SPAR123_RS11915 or (SPAR123_RS14305 or SPAR123_RS11930 or SPAR123_RS05085 or SPAR123_RS10145 or SPAR123_RS07215). MetaNetX MNXR29610.
- ATP [cytosol] + Glycylproline [extracellular space] + Water [cytosol] → ADP [cytosol] + Glycylproline [cytosol] + proton [cytosol] + hydrogenphosphate [cytosol]. Glycyl-L-proline transport via ABC system, encoded by SPAR123_RS11910 or SPAR123_RS11920 or SPAR123_RS11915 or (SPAR123_RS14305 or SPAR123_RS11930 or SPAR123_RS05085 or SPAR123_RS10145 or SPAR123_RS07215). MetaNetX MNXR27780.
- ATP [cytosol] + Glycyl-L-tyrosine [extracellular space] + Water [cytosol] → ADP [cytosol] + Glycyl-L-tyrosine [cytosol] + proton [cytosol] + hydrogenphosphate [cytosol]. Glycyl-L-tyrosine transport via ABC system, encoded by SPAR123_RS11910 or SPAR123_RS11920 or SPAR123_RS11915 or (SPAR123_RS05085 or SPAR123_RS11930 or SPAR123_RS14305 or SPAR123_RS07215 or SPAR123_RS10145). MetaNetX MNXR29611.
- Water [extracellular space] ⇌ Water [cytosol]. H2O Transport via Diffusion, no gene assigned. MetaNetX MNXR98641.
- ATP [cytosol] + Water [cytosol] + Protoheme [extracellular space] → ADP [cytosol] + proton [cytosol] + Protoheme [cytosol] + hydrogenphosphate [cytosol]. Heme transport via ABC system (EC 3.6.3.41), no gene assigned. MetaNetX MNXR76153.
- ATP [cytosol] + Water [cytosol] + Hg2+ [cytosol] → ADP [cytosol] + proton [cytosol] + Hg2+ [extracellular space] + hydrogenphosphate [cytosol]. Mercury (Hg+2) ABC transporter, encoded by SPAR123_RS06610. MetaNetX MNXR2956.
- proton [extracellular space] + L-histidine [extracellular space] ⇌ proton [cytosol] + L-histidine [cytosol]. L-histidine reversible transport via proton symport, no gene assigned. MetaNetX MNXR2972.
- 4-Amino-5-hydroxymethyl-2-methylpyrimidine [extracellular space] + ATP [cytosol] + Water [cytosol] → 4-Amino-5-hydroxymethyl-2-methylpyrimidine [cytosol] + ADP [cytosol] + proton [cytosol] + hydrogenphosphate [cytosol]. Hydroxymethylpyrimidine transport via ABC, encoded by 760864.3.666_26.peg or 760864.3.667_29.peg.
- ATP [cytosol] + Water [cytosol] + L-isoleucine [extracellular space] → ADP [cytosol] + proton [cytosol] + L-isoleucine [cytosol] + hydrogenphosphate [cytosol]. L-isoleucine transport via ABC system, encoded by 760864.3.694_22.peg or 760864.3.696_23.peg or 760864.3.697_26.peg or 760864.3.698_25.peg or 760864.3.699_24.peg. MetaNetX MNXR3094.
- L-isoleucine [extracellular space] ⇌ L-isoleucine [cytosol]. Transport of L-Isoleucine  via Diffusion, encoded by 760864.3.157_29.peg. MetaNetX MNXR100824.
- proton [extracellular space] + L-isoleucine [extracellular space] → proton [cytosol] + L-isoleucine [cytosol]. L isoleucine transport in via proton symport, encoded by SPAR123_RS06175.
- L-isoleucine [extracellular space] + Sodium [extracellular space] → L-isoleucine [cytosol] + Sodium [cytosol]. Transport of L-Isoleucine  via Sodium Symport, encoded by 760864.3.582_27.peg. MetaNetX MNXR100823.
- ATP [cytosol] + Water [cytosol] + Chicory inulin [extracellular space] → ADP [cytosol] + proton [cytosol] + Chicory inulin [cytosol] + hydrogenphosphate [cytosol]. Inulin import through ABC transport system, no gene assigned.
- Lactose [extracellular space] + Phosphoenolpyruvate [cytosol] → Lactose 6-phosphate [cytosol] + Pyruvate [cytosol]. Lactose transport via PEP:Pyr PTS (EC 2.8.3.1), encoded by (SPAR123_RS08710 or SPAR123_RS05545) or SPAR123_RS08715 or (SPAR123_RS05545 or SPAR123_RS08710). MetaNetX MNXR3198.
- ATP [cytosol] + Water [cytosol] + L-leucine [extracellular space] → ADP [cytosol] + proton [cytosol] + L-leucine [cytosol] + hydrogenphosphate [cytosol]. L-leucine transport via ABC system, encoded by 760864.3.694_22.peg or 760864.3.696_23.peg or 760864.3.697_26.peg or 760864.3.698_25.peg or 760864.3.699_24.peg. MetaNetX MNXR3222.
- proton [extracellular space] + L-leucine [extracellular space] ⇌ proton [cytosol] + L-leucine [cytosol]. L-leucine reversible transport via proton symport, encoded by SPAR123_RS06175. MetaNetX MNXR3223.
- L-leucine [extracellular space] + Sodium [extracellular space] → L-leucine [cytosol] + Sodium [cytosol]. Transport of L-Leucine via Sodium Symport, encoded by 760864.3.582_27.peg. MetaNetX MNXR101056.
- proton [extracellular space] + L-lysine [extracellular space] ⇌ proton [cytosol] + L-lysine [cytosol]. L-lysine reversible transport via proton symport, encoded by 760864.3.429_23.peg. MetaNetX MNXR3355.
- proton [extracellular space] + L-lactate [extracellular space] ⇌ proton [cytosol] + L-lactate [cytosol]. L-Lactate Reversible Transport via Proton Symport, no gene assigned. MetaNetX MNXR101277.
- ATP [cytosol] + Water [cytosol] + Maltohexaose [extracellular space] → ADP [cytosol] + proton [cytosol] + Maltohexaose [cytosol] + hydrogenphosphate [cytosol]. maltohexaose transport via ABC system, encoded by SPAR123_RS13235 or SPAR123_RS13240 or SPAR123_RS13230. MetaNetX MNXR55687.
- ATP [cytosol] + Water [cytosol] + maltotriose [extracellular space] → ADP [cytosol] + proton [cytosol] + maltotriose [cytosol] + hydrogenphosphate [cytosol]. Maltotriose transport via ABC system (EC 3.6.3), encoded by SPAR123_RS13240 and SPAR123_RS13230 and SPAR123_RS13235 and unknown gene. MetaNetX MNXR55689.
- ATP [cytosol] + Water [cytosol] + Maltose [extracellular space] → ADP [cytosol] + proton [cytosol] + Maltose [cytosol] + hydrogenphosphate [cytosol]. maltose transport via ABC system (EC 3.6.3.19), encoded by (SPAR123_RS11965 and (SPAR123_RS11450 or SPAR123_RS09290 or SPAR123_RS11955) and (SPAR123_RS09295 or SPAR123_RS03910 or SPAR123_RS11960)) or SPAR123_RS10425 or (SPAR123_RS13230 and SPAR123_RS13235 and SPAR123_RS13240). MetaNetX MNXR3403.
- Maltose [extracellular space] + Phosphoenolpyruvate [cytosol] → Maltose 6-phosphate [cytosol] + Pyruvate [cytosol]. maltose transport via PEP:Pyr PTS, encoded by SPAR123_RS06745 and unknown gene and SPAR123_RS08670 and SPAR123_RS06745. MetaNetX MNXR3404.
- ATP [cytosol] + Water [cytosol] + mannotriose (beta-1,4) [extracellular space] → ADP [cytosol] + proton [cytosol] + mannotriose (beta-1,4) [cytosol] + hydrogenphosphate [cytosol]. mannotriose transport via ABC transporter, no gene assigned.
- D-Mannose [extracellular space] + Phosphoenolpyruvate [cytosol] → D-Mannose 6-phosphate [cytosol] + Pyruvate [cytosol]. D-mannose transport via PEP:Pyr PTS, encoded by (SPAR123_RS13485 or SPAR123_RS04770) or ((SPAR123_RS13490 or SPAR123_RS04775) and SPAR123_RS04780 and unknown gene and SPAR123_RS08670 and SPAR123_RS04780). MetaNetX MNXR3429.
- ATP [cytosol] + Water [cytosol] + L-methionyl-L-alanine [extracellular space] → ADP [cytosol] + proton [cytosol] + L-methionyl-L-alanine [cytosol] + hydrogenphosphate [cytosol]. L-methionyl-L-alanine transport via ABC system, encoded by SPAR123_RS11910 or SPAR123_RS11920 or SPAR123_RS11915 or (SPAR123_RS05085 or SPAR123_RS11930 or SPAR123_RS14305 or SPAR123_RS07215 or SPAR123_RS10145). MetaNetX MNXR79907.
- ATP [cytosol] + Water [cytosol] + D-Methionine [extracellular space] → ADP [cytosol] + proton [cytosol] + D-Methionine [cytosol] + hydrogenphosphate [cytosol]. D-methionine transport via ABC system, encoded by unknown gene and SPAR123_RS04215 and SPAR123_RS04200. MetaNetX MNXR3489.
- ATP [cytosol] + Water [cytosol] + L-Methionine Sulfoxide [extracellular space] → ADP [cytosol] + proton [cytosol] + L-Methionine Sulfoxide [cytosol] + hydrogenphosphate [cytosol]. L-methionine S-oxide transport via ABC system, encoded by unknown gene and SPAR123_RS04215 and SPAR123_RS04200. MetaNetX MNXR3496.
- ATP [cytosol] + Water [cytosol] + L-methionine-R-sulfoxide [extracellular space] → ADP [cytosol] + proton [cytosol] + L-methionine-R-sulfoxide [cytosol] + hydrogenphosphate [cytosol]. L-methionine R-oxide transport via ABC system, encoded by SPAR123_RS04200 and SPAR123_RS04215 and unknown gene. MetaNetX MNXR27805.
- ATP [cytosol] + Water [cytosol] + L-methionine [extracellular space] → ADP [cytosol] + proton [cytosol] + L-methionine [cytosol] + hydrogenphosphate [cytosol]. L-methionine transport via ABC system, encoded by 760864.3.160_25.peg or 760864.3.162_23.peg or 760864.3.163_24.peg or 760864.3.1807_23.peg or 760864.3.1882_23.peg or 760864.3.444_26.peg or 760864.3.446_27.peg or 760864.3.447_28.peg or 760864.3.639_23.peg or 760864.3.731_23.peg. MetaNetX MNXR3503.
- Menaquinone 7 [extracellular space] → Menaquinone 7 [cytosol]. Menaquinone secretion (menaquinone 7), no gene assigned. MetaNetX MNXR80882.
- D-Mannitol [extracellular space] + Phosphoenolpyruvate [cytosol] → D-Mannitol 1-phosphate [cytosol] + Pyruvate [cytosol]. mannitol transport via PEP:Pyr PTS, encoded by SPAR123_RS08670 and unknown genes. MetaNetX MNXR38088.
- ATP [cytosol] + Water [cytosol] + Mn2+ [extracellular space] → ADP [cytosol] + proton [cytosol] + Mn2+ [cytosol] + hydrogenphosphate [cytosol]. manganese transport via ABC system (EC 3.6.3.35), encoded by SPAR123_RS10690 and unknown gene and SPAR123_RS10685 and SPAR123_RS10695. MetaNetX MNXR19986.
- ATP [cytosol] + Water [cytosol] + Nicotinate [extracellular space] → ADP [cytosol] + proton [cytosol] + Nicotinate [cytosol] + hydrogenphosphate [cytosol]. Nicotinic acid transport in via ABC transporter, encoded by 760864.3.1170.peg.
- proton [extracellular space] + Sodium [cytosol] ⇌ proton [cytosol] + Sodium [extracellular space]. Sodium Proton Antiporter (H:Na Is 1:1), encoded by SPAR123_RS06280 or (SPAR123_RS06280 and unknown gene). MetaNetX MNXR101803.
- proton [cytosol] + Nicotinamide [cytosol] ⇌ proton [extracellular space] + Nicotinamide [extracellular space]. Nicotinamide transport by proton symport reversible, no gene assigned. MetaNetX MNXR29121.
- Ammonium [extracellular space] ⇌ Ammonium [cytosol]. Transport of Ammonium ion (EC 3.2.1.18), no gene assigned. MetaNetX MNXR82602.
- NMN [extracellular space] → NMN [cytosol]. NMN permease, encoded by 760864.3.1781_8.peg. MetaNetX MNXR3830.
- O2 [extracellular space] → O2 [cytosol]. O2 transport in via diffusion, no gene assigned.
- ATP [cytosol] + Water [cytosol] + Lead [cytosol] → ADP [cytosol] + proton [cytosol] + Lead [extracellular space] + hydrogenphosphate [cytosol]. Lead (Pb+2) ABC transporter, encoded by SPAR123_RS06610. MetaNetX MNXR94339.
- ATP [cytosol] + Water [cytosol] + hydrogenphosphate [extracellular space] → ADP [cytosol] + proton [cytosol] + 2 hydrogenphosphate [cytosol]. phosphate transport via ABC system (EC 3.6.3.27), encoded by (SPAR123_RS13120 or SPAR123_RS0103010) and (SPAR123_RS13135 or SPAR123_RS09560 or SPAR123_RS09565) and (SPAR123_RS09575 or SPAR123_RS13125) and (SPAR123_RS09570 or SPAR123_RS13130). MetaNetX MNXR4293.
- 3 Sodium [extracellular space] + hydrogenphosphate [extracellular space] → 3 Sodium [cytosol] + hydrogenphosphate [cytosol]. PIt7ir, encoded by SPAR123_RS05620.
- ATP [cytosol] + Water [cytosol] + (R)-Pantothenate [extracellular space] → ADP [cytosol] + proton [cytosol] + hydrogenphosphate [cytosol] + (R)-Pantothenate [cytosol]. Pantothenate transport via ECF transporter, no gene assigned.
- ATP [cytosol] + Water [cytosol] + L-proline [extracellular space] → ADP [cytosol] + proton [cytosol] + hydrogenphosphate [cytosol] + L-proline [cytosol]. L-proline transport via ABC system, encoded by SPAR123_RS11780 or SPAR123_RS11775. MetaNetX MNXR4453.
- ATP [cytosol] + Water [cytosol] + Putrescine [extracellular space] → ADP [cytosol] + proton [cytosol] + hydrogenphosphate [cytosol] + Putrescine [cytosol]. Putrescine-ABC transport (EC 3.6.3.31), encoded by unknown gene and SPAR123_RS09515 and unknown genes and SPAR123_RS09520 and SPAR123_RS09510 and SPAR123_RS09525. MetaNetX MNXR29076.
- ATP [cytosol] + Water [cytosol] + Pyridoxine [extracellular space] → ADP [cytosol] + proton [cytosol] + hydrogenphosphate [cytosol] + Pyridoxine [cytosol]. Pyridoxine transport via ECF transporter, encoded by 760864.3.1508_18.peg.
- ATP [cytosol] + Water [cytosol] + Raffinose [extracellular space] → ADP [cytosol] + proton [cytosol] + hydrogenphosphate [cytosol] + Raffinose [cytosol]. raffinose transport via ABC system (import), no gene assigned.
- proton [extracellular space] + Riboflavin [extracellular space] ⇌ proton [cytosol] + Riboflavin [cytosol]. riboflavin transport in via proton symport reversible, encoded by SPAR123_RS05590. MetaNetX MNXR4624.
- ATP [cytosol] + Water [cytosol] + Riboflavin [extracellular space] → ADP [cytosol] + proton [cytosol] + hydrogenphosphate [cytosol] + Riboflavin [cytosol]. Riboflavin Transport (ATP Dependent), encoded by 760864.3.449.peg. MetaNetX MNXR104031.
- Phosphoenolpyruvate [cytosol] + Salicin [extracellular space] → Pyruvate [cytosol] + Salicin 6-phosphate [cytosol]. salicin transport via PEP:Pyr PTS, encoded by SPAR123_RS05950 and unknown gene and SPAR123_RS08670 and SPAR123_RS05950 and SPAR123_RS05950. MetaNetX MNXR55898.
- Phosphoenolpyruvate [cytosol] + D-glucitol [extracellular space] → Pyruvate [cytosol] + D-Sorbitol 6-phosphate [cytosol]. D sorbitol transport via PEPPyr PTS, encoded by unknown genes and SPAR123_RS08670 and unknown gene. MetaNetX MNXR4785.
- proton [extracellular space] + sulfate [extracellular space] ⇌ proton [cytosol] + sulfate [cytosol]. sulfate transport in via proton symport, no gene assigned. MetaNetX MNXR4870.
- ATP [cytosol] + Water [cytosol] + Spermidine [extracellular space] → ADP [cytosol] + proton [cytosol] + hydrogenphosphate [cytosol] + Spermidine [cytosol]. spermidine transport via ABC system (EC 3.6.3.31), encoded by unknown gene and SPAR123_RS09510 and SPAR123_RS09520 and SPAR123_RS09525 and unknown gene and SPAR123_RS09515 and unknown gene. MetaNetX MNXR29075.
- ATP [cytosol] + Water [cytosol] + Stachyose [extracellular space] → ADP [cytosol] + proton [cytosol] + hydrogenphosphate [cytosol] + Stachyose [cytosol]. stachyose transport via ABC system (import), no gene assigned.
- Succinate [cytosol] ⇌ Succinate [extracellular space]. Succinate transport via diffusion, no gene assigned.
- Phosphoenolpyruvate [cytosol] + Sucrose [extracellular space] → Pyruvate [cytosol] + Sucrose 6-phosphate [cytosol]. sucrose transport via PEP:Pyr PTS (EC 2.7.1.69), encoded by SPAR123_RS11050 and SPAR123_RS08670 and unknown gene and SPAR123_RS11050. MetaNetX MNXR4963.
- ATP [cytosol] + Water [cytosol] + Thiamin [extracellular space] → ADP [cytosol] + proton [cytosol] + hydrogenphosphate [cytosol] + Thiamin [cytosol]. thiamine transport via ABC system, encoded by 760864.3.2128_25.peg or 760864.3.2129_43.peg or 760864.3.2130_44.peg. MetaNetX MNXR5051.
- proton [extracellular space] + L-threonine [extracellular space] ⇌ proton [cytosol] + L-threonine [cytosol]. L-threonine reversible transport via proton symport, no gene assigned. MetaNetX MNXR5067.
- proton [extracellular space] + Trimethylamine N-oxide [extracellular space] ⇌ proton [cytosol] + Trimethylamine N-oxide [cytosol]. Trimethylamine N-oxide transport via proton symport, reversible, no gene assigned.
- proton [extracellular space] + trimethylamine [extracellular space] ⇌ proton [cytosol] + trimethylamine [cytosol]. Trimethylamine transport via proton symport, reversible, no gene assigned.
- Phosphoenolpyruvate [cytosol] + Trehalose [extracellular space] → Pyruvate [cytosol] + alpha,alpha-Trehalose 6-phosphate [cytosol]. trehalose transport via PEP:Pyr PTS (EC 2.7.1.69), encoded by SPAR123_RS11885 and SPAR123_RS11885 and SPAR123_RS08670 and unknown gene. MetaNetX MNXR5126.
- proton [extracellular space] + uracil [extracellular space] → proton [cytosol] + uracil [cytosol]. uracil transport in via proton symport, encoded by SPAR123_RS09155.
- ATP [cytosol] + Water [cytosol] + L-valine [extracellular space] → ADP [cytosol] + proton [cytosol] + hydrogenphosphate [cytosol] + L-valine [cytosol]. L-valine transport via ABC system, encoded by 760864.3.694_22.peg or 760864.3.696_23.peg or 760864.3.697_26.peg or 760864.3.698_25.peg or 760864.3.699_24.peg. MetaNetX MNXR5322.
- L-valine [extracellular space] ⇌ L-valine [cytosol]. L-Valine Transport via Diffusion (Extracellular to Cytosol), encoded by 760864.3.157_29.peg. MetaNetX MNXR105190.
- proton [extracellular space] + L-valine [extracellular space] → proton [cytosol] + L-valine [cytosol]. L valine transport in via proton symport, encoded by SPAR123_RS06175.
- Sodium [extracellular space] + L-valine [extracellular space] → Sodium [cytosol] + L-valine [cytosol]. L-Valine Transport in via Sodium Symport, encoded by 760864.3.582_27.peg. MetaNetX MNXR105189.
- proton [extracellular space] + Xanthine [extracellular space] → proton [cytosol] + Xanthine [cytosol]. xanthine transport in via proton symport, encoded by 760864.3.1769.peg.
- ATP [cytosol] + Water [cytosol] + aldehydo-D-xylose [extracellular space] → ADP [cytosol] + proton [cytosol] + hydrogenphosphate [cytosol] + aldehydo-D-xylose [cytosol]. D-xylose transport via ABC system, no gene assigned. MetaNetX MNXR79874.
- formaldehyde [extracellular space] ⇌ formaldehyde [cytosol]. Free Diffusion, no gene assigned. MetaNetX MNXR99238.
- Chloride [extracellular space] ⇌ Chloride [cytosol]. Major Facilitator(MFS) TCDB:2.A.1.14.6, no gene assigned. MetaNetX MNXR1218.
- 7-Aminoclonazepam [extracellular space] ⇌ 7-Aminoclonazepam [cytosol]. 7-Aminoclonazepam transport, reversible, hypothetical reaction, no gene assigned.
- 7-Amino Nitrozepam [extracellular space] ⇌ 7-Amino Nitrozepam [cytosol]. 7-Amino Nitrozepam transport, reversible, hypothetical reaction, no gene assigned.
- Chloramphenicol [extracellular space] ⇌ Chloramphenicol [cytosol]. Chloramphenicol transport, reversible, hypothetical reaction, no gene assigned.
- Clonazepam [extracellular space] ⇌ Clonazepam [cytosol]. Clonazepam transport, reversible, hypothetical reaction, no gene assigned.
- Nitrosochloramphenicol [extracellular space] ⇌ Nitrosochloramphenicol [cytosol]. Nitrosochloramphenicol transport, reversible, hypothetical reaction, no gene assigned.
- Nitrazepam, Benzalin, Neozepam [extracellular space] ⇌ Nitrazepam, Benzalin, Neozepam [cytosol]. Nitrazepam transport, reversible, hypothetical reaction, no gene assigned.
- ATP [cytosol] + Cu2+ [extracellular space] + Water [cytosol] → ADP [cytosol] + Cu2+ [cytosol] + proton [cytosol] + hydrogenphosphate [cytosol]. Copper transport via ABC system (EC 3.6.3.4), encoded by SPAR123_RS06610. MetaNetX MNXR19990.
- ATP [cytosol] + Cu2+ [cytosol] + Water [cytosol] → ADP [cytosol] + Cu2+ [extracellular space] + proton [cytosol] + hydrogenphosphate [cytosol]. Copper export via ATPase (EC 3.6.3, 3.6.3.4), encoded by SPAR123_RS06610. MetaNetX MNXR19990.
- ATP [cytosol] + Water [cytosol] + magnesium [extracellular space] → ADP [cytosol] + proton [cytosol] + magnesium [cytosol] + hydrogenphosphate [cytosol]. magnesium transport via ABC system (EC 3.6.3.2), no gene assigned. MetaNetX MNXR3513.
- magnesium [cytosol] ⇌ magnesium [extracellular space]. magnesium transport in/out via permease (no H+), encoded by SPAR123_RS04315 or SPAR123_RS11210. MetaNetX MNXR3516.

Genes: SPAR123_RS10855, SPAR123_RS08670, SPAR123_RS11910, SPAR123_RS11920, SPAR123_RS11915, SPAR123_RS05085, SPAR123_RS11930, SPAR123_RS14305, SPAR123_RS07215, SPAR123_RS10145, SPAR123_RS05950, SPAR123_RS11965, SPAR123_RS11960, SPAR123_RS03910, SPAR123_RS09295, SPAR123_RS11450, SPAR123_RS11955, SPAR123_RS09290, SPAR123_RS10425, 760864.3.430_30.peg, 760864.3.773_30.peg, SPAR123_RS06610, SPAR123_RS11760, SPAR123_RS12735, SPAR123_RS11510, SPAR123_RS04610, SPAR123_RS11525, SPAR123_RS04620, SPAR123_RS12725, SPAR123_RS04615, SPAR123_RS11515, SPAR123_RS12730, SPAR123_RS04315, SPAR123_RS11210, 760864.3.159_19.peg, 760864.3.575_19.peg, 760864.3.795_22.peg, 760864.3.796_23.peg, 760864.3.797_24.peg, 760864.3.798_25.peg, 760864.3.2151_27.peg, 760864.3.2152_27.peg, SPAR123_RS07325, SPAR123_RS06745, SPAR123_RS11780, SPAR123_RS11775, SPAR123_RS13590, 760864.3.666_26.peg, 760864.3.667_29.peg, 760864.3.694_22.peg, 760864.3.696_23.peg, 760864.3.697_26.peg, 760864.3.698_25.peg, 760864.3.699_24.peg, SPAR123_RS06175, 760864.3.582_27.peg, 760864.3.157_29.peg, SPAR123_RS03845, SPAR123_RS05550, SPAR123_RS05555, SPAR123_RS03850, SPAR123_RS08710, SPAR123_RS05545, SPAR123_RS08715, 760864.3.429_23.peg, SPAR123_RS13235, SPAR123_RS13240, SPAR123_RS13230, SPAR123_RS13485, SPAR123_RS04770, SPAR123_RS13490, SPAR123_RS04775, SPAR123_RS04780, SPAR123_RS04215, SPAR123_RS04200, 760864.3.160_25.peg, 760864.3.162_23.peg, 760864.3.163_24.peg, 760864.3.1807_23.peg, 760864.3.1882_23.peg, 760864.3.444_26.peg, 760864.3.446_27.peg, 760864.3.447_28.peg, 760864.3.639_23.peg, 760864.3.731_23.peg, SPAR123_RS10690, SPAR123_RS10685, SPAR123_RS10695, 760864.3.1170.peg, SPAR123_RS06280, 760864.3.1781_8.peg, SPAR123_RS13120, SPAR123_RS0103010, SPAR123_RS13135, SPAR123_RS09560, SPAR123_RS09565, SPAR123_RS09575, SPAR123_RS13125, SPAR123_RS09570, SPAR123_RS13130, SPAR123_RS05620, SPAR123_RS09515, SPAR123_RS09520, SPAR123_RS09510, SPAR123_RS09525, 760864.3.1508_18.peg, SPAR123_RS05590, 760864.3.449.peg, SPAR123_RS11050, 760864.3.2128_25.peg, 760864.3.2129_43.peg, 760864.3.2130_44.peg, SPAR123_RS11885, SPAR123_RS09155, 760864.3.1769.peg, SPAR123_RS13530, SPAR123_RS13535, 760864.3.2079.peg

Subsystem: Transport, extracellular